Tryptophan metabolism - Helicobacter pylori Puno135
KEGG pathway heu00380
Organism: Helicobacter pylori Puno135 (Prokaryotes > Bacteria > Campylobacterota > Helicobacter)
Genes are placed on KEGG's reference pathway by orthology. The organism may not use every step.
Class: Metabolism > Amino acid metabolism

Reactions
3-Hydroxyanthranilate => Cinnavalininate. 2 3-Hydroxyanthranilate + 4 Oxygen <=> Cinnavalininate + 2 Superoxide + 2 Hydrogen peroxide + 2 H+ (R02670, EC 1.11.1.6). Catalysed by catalase: HPPN135_02375, HPPN135_04325.
(Indol-3-yl)acetamide => Indole-3-acetate. (Indol-3-yl)acetamide + H2O <=> Indole-3-acetate + Ammonia (R03096, EC 3.5.1.4). Catalysed by amidase: amiE (HPPN135_01515).
Acetoacetyl-CoA => Acetyl-CoA. 2 Acetyl-CoA <=> CoA + Acetoacetyl-CoA (R00238, EC 2.3.1.9). Catalysed by acetyl-CoA C-acetyltransferase: HPPN135_03400.
